One subsystem of 521097.5 (emmamglass/Bacterial_Pathogens_GENRE_Database), a genome-scale metabolic model of Capnocytophaga ochracea DSM 7271: 13 reactions and 16 genes.
The model file names no subsystems; reactions are grouped by the subsystem or pathway that their identifiers have in BiGG, VMH, KEGG or MetaCyc, so a group may be only a fragment of its pathway.
Identifiers like coc:Coch_0614 are KEGG genes, often of other species, which seem to stand in for this genome's matching genes.

- UDP-2,3-bis(3-hydroxytetradecanoyl)glucosamine + H2O → Lipid X + 2 H+ + UMP in the cytosol. Udp-2,3-Diacylglucosamine Pyrophosphatase (EC 3.6.1.54), encoded by coc:Coch_0614.
- UDP-2,3-bis(3-hydroxytetradecanoyl)glucosamine + Lipid X ⇌ Lipid A disaccharide + UDP in the cytosol. Udp-2,3-Bis(3-Hydroxytetradecanoyl)Glucosamine:2,3-Bis-(3-Hydroxytetradecanoyl)-Alpha-D-Glucosaminyl-1-Phosphate 2,3-Bis(3-Hydroxytetradecanoyl)-Glucosaminyltransferase (EC 2.4.1.182), encoded by bacc:BRDCF_p905 or coc:Coch_2192.
- ATP + Lipid A disaccharide ⇌ ADP + H+ + Lipid IV(A) in the cytosol. Lipid-A 4'-Kinase (EC 2.7.1.130), encoded by coc:Coch_0181.
- Lipid IV(A) + CMP-KDO ⇌ KDO-lipid IV(A) + CMP + H+ in the cytosol. Cmp-3-Deoxy-D-Manno-Oct-2-Ulosonate:Lipid Iva 3-Deoxy-D-Manno-Oct-2-Ulosonate Transferase (EC 2.4.99.12), encoded by coc:Coch_0689.
- CMP-KDO + KDO-lipid IV(A) ⇌ kdo2-lipid iva + H+ + CMP in the cytosol. Cmp-3-Deoxy-D-Manno-Oct-2-Ulosonate:(Kdo)-Lipid Iva 3-Deoxy-D-Manno-Oct-2-Ulosonate Transferase (EC 2.4.99.13), encoded by coc:Coch_0689.
- kdo2-lipid iva + Dodecanoyl-ACP ⇌ Lauroyl-KDO2-lipid IV(A) + ACP in the cytosol. LAUROYLACYLTRAN-RXN (EC 2.3.1.-, 2.3.1.241), encoded by gph:GEMMAAP_10880 or coc:Coch_0299.
- kdo2-lipid a + ACP ⇌ Lauroyl-KDO2-lipid IV(A) + Myristoyl-ACP in the cytosol. Endotoxin Synthesis (myristoyl transferase) (EC 2.3.1.-), encoded by btrh:F543_17070.
- UDP-N-acetylglucosamine + HMA + H+ ⇌ UDP-3-O-(beta-hydroxymyristoyl)-N-acetylglucosamine + ACP in the cytosol. (R)-3-Hydroxytetradecanoly-[Acyl-Carrier-Protein]:Udp-N-Acetyl-Glucosamine 3-O-(3-Hydroxytetradecanoyl)Transferase (EC 2.3.1.129), encoded by coc:Coch_1757.
- H2O + UDP-3-O-(beta-hydroxymyristoyl)-N-acetylglucosamine ⇌ Acetate + UDP-3-O-(beta-hydroxymyristoyl)-D-glucosamine in the cytosol. LpxC deacetylase (EC 3.5.1.108), encoded by coc:Coch_1756.
- UDP-2,3-bis(3-hydroxytetradecanoyl)glucosamine + ACP ⇌ UDP-3-O-(beta-hydroxymyristoyl)-D-glucosamine + HMA in the cytosol. (3R)-3-Hydroxymyristoyl-[Acyl-Carrier Protein]:Udp-3-O-[(3R)-3-Hydroxymyristoyl]-Alpha-D-Glucosamine N-Acetyltransferase (EC 2.3.1.191), encoded by coc:Coch_1755 or coc:Coch_1759.
- H2O + Phosphoenolpyruvate + D-Arabinose5-phosphate → Phosphate + 3-Deoxy-D-manno-octulosonate8-phosphate in the cytosol. 2-Dehydro-3-deoxy-D-octonate-8-phosphate (EC 2.5.1.55, 4.1.2.16), encoded by coc:Coch_2057.
- 3-Deoxy-D-manno-octulosonate8-phosphate + H2O → KDO + Phosphate in the cytosol. 3-Deoxy-Manno-Octulosonate-8-Phosphatase (EC 3.1.3.45), encoded by coc:Coch_1610.
- CTP + KDO → CMP-KDO + PPi + H+ in the cytosol. CTP:3-deoxy-D-manno-octulosonate cytidylyltransferase (EC 2.7.7.38), encoded by lyj:FKV23_08795 or coc:Coch_0027.

Subsystem: Lipopolysaccharide biosynthesis